Caccovivens_sp944383685_corn_gapFilled_adapted (ParkinsonLab/Chicken_microbiome), a genome-scale metabolic model of an organism or community that the file does not name: subsystems with one or two reactions (part 2 of 2)

purine deoxyribonucleosides salvage
1. ATP:dAMP phosphotransferase, EC 2.7.4.3
   ATP + H+ + dAMP <=> ADP + dADP  (cytosol)
   Genes: k141_77_9388_9990

pyridoxal 5'-phosphate biosynthesis I
1. D-erythrose 4-phosphate:NAD+ oxidoreductase, EC 1.2.1.72
   H2O + NAD + D-Erythrose4-phosphate <=> 2 H+ + NADH + 4-Phosphoerythronate  (cytosol)
   Genes: k141_143_5079_4072

ethanol degradation I
1. Propane-1,3-diol:NAD+ 1-oxidoreductase, EC 1.1.1.202
   H+ + NADH + Propanal <=> NAD + Optal  (cytosol)
   Genes: k141_106_5842_6987 or k141_49_4392_3259

L-valine degradation II
1. Propane-1,3-diol:NAD+ 1-oxidoreductase, EC 1.1.1.202
   H+ + NADH + Propanal <=> NAD + Optal  (cytosol)
   Genes: k141_106_5842_6987 or k141_49_4392_3259

pyruvate fermentation to ethanol II
1. Propane-1,3-diol:NAD+ 1-oxidoreductase, EC 1.1.1.202
   H+ + NADH + Propanal <=> NAD + Optal  (cytosol)
   Genes: k141_106_5842_6987 or k141_49_4392_3259

glycerol degradation III
1. Propane-1,3-diol:NAD+ 1-oxidoreductase, EC 1.1.1.202
   H+ + NADH + Propanal <=> NAD + Optal  (cytosol)
   Genes: k141_106_5842_6987 or k141_49_4392_3259
2. propane-1,3-diol:NAD+ 1-oxidoreductase, EC 1.1.1.202
   NAD + 1,3-Propanediol <=> H+ + NADH + 3-Hydroxypropanal  (cytosol)
   Genes: k141_106_5842_6987 or k141_49_4392_3259

pyruvate fermentation to ethanol III
1. Propane-1,3-diol:NAD+ 1-oxidoreductase, EC 1.1.1.202
   H+ + NADH + Propanal <=> NAD + Optal  (cytosol)
   Genes: k141_106_5842_6987 or k141_49_4392_3259
2. pyruvate ferredoxin oxidoreductase, EC 1.2.7.1
   H+ + Acetyl-CoA + CO2 + 2 Reducedferredoxin <=> Pyruvate + CoA + 2 Oxidizedferredoxin  (cytosol)
   Genes: k141_166_5185_7770

3-methylbutanol biosynthesis (engineered)
1. Propane-1,3-diol:NAD+ 1-oxidoreductase, EC 1.1.1.202
   H+ + NADH + Propanal <=> NAD + Optal  (cytosol)
   Genes: k141_106_5842_6987 or k141_49_4392_3259

pyruvate fermentation to isobutanol (engineered)
1. Propane-1,3-diol:NAD+ 1-oxidoreductase, EC 1.1.1.202
   H+ + NADH + Propanal <=> NAD + Optal  (cytosol)
   Genes: k141_106_5842_6987 or k141_49_4392_3259

butanol and isobutanol biosynthesis (engineered)
1. Propane-1,3-diol:NAD+ 1-oxidoreductase, EC 1.1.1.202
   H+ + NADH + Propanal <=> NAD + Optal  (cytosol)
   Genes: k141_106_5842_6987 or k141_49_4392_3259

L-lysine degradation IV
1. glutarate-semialdehyde:NAD+ oxidoreductase, EC 1.2.1.20
   H2O + NAD + 5-Oxopentanoate <=> 2 H+ + NADH + Glutarate  (cytosol)
   Genes: k141_49_1966_542

phenylethylamine degradation I
1. Phenylacetaldehyde:NAD+ oxidoreductase, EC 1.2.1.5
   H2O + NAD + alpha-Tolualdehyde <=> H+ + NADH + PACT  (cytosol)
   Genes: k141_49_1966_542

L-phenylalanine degradation II (anaerobic)
1. Phenylacetaldehyde:NAD+ oxidoreductase, EC 1.2.1.5
   H2O + NAD + alpha-Tolualdehyde <=> H+ + NADH + PACT  (cytosol)
   Genes: k141_49_1966_542

phenylethylamine degradation II
1. Phenylacetaldehyde:NAD+ oxidoreductase, EC 1.2.1.5
   H2O + NAD + alpha-Tolualdehyde <=> H+ + NADH + PACT  (cytosol)
   Genes: k141_49_1966_542

styrene degradation
1. Phenylacetaldehyde:NAD+ oxidoreductase, EC 1.2.1.5
   H2O + NAD + alpha-Tolualdehyde <=> H+ + NADH + PACT  (cytosol)
   Genes: k141_49_1966_542

phenylethanol degradation
1. Phenylacetaldehyde:NAD+ oxidoreductase, EC 1.2.1.5
   H2O + NAD + alpha-Tolualdehyde <=> H+ + NADH + PACT  (cytosol)
   Genes: k141_49_1966_542

glycine betaine biosynthesis I (Gram-negative bacteria)
1. p-cumic alcohol:NAD+ oxidoreductase, EC 1.2.1.8
   H2O + NAD + Betaine aldehyde => 2 H+ + NADH + BET  (cytosol)
   Genes: k141_49_1978_548
2. p-Cumic alcohol:NADP+ oxidoreductase, EC 1.2.1.8
   H2O + NADP + Betaine aldehyde <=> 2 H+ + NADPH + BET  (cytosol)
   Genes: k141_49_1978_548

choline degradation I
1. p-cumic alcohol:NAD+ oxidoreductase, EC 1.2.1.8
   H2O + NAD + Betaine aldehyde => 2 H+ + NADH + BET  (cytosol)
   Genes: k141_49_1978_548
2. p-Cumic alcohol:NADP+ oxidoreductase, EC 1.2.1.8
   H2O + NADP + Betaine aldehyde <=> 2 H+ + NADPH + BET  (cytosol)
   Genes: k141_49_1978_548

glycine betaine biosynthesis II (Gram-positive bacteria)
1. p-cumic alcohol:NAD+ oxidoreductase, EC 1.2.1.8
   H2O + NAD + Betaine aldehyde => 2 H+ + NADH + BET  (cytosol)
   Genes: k141_49_1978_548
2. p-Cumic alcohol:NADP+ oxidoreductase, EC 1.2.1.8
   H2O + NADP + Betaine aldehyde <=> 2 H+ + NADPH + BET  (cytosol)
   Genes: k141_49_1978_548

TYR-DEG-4HPAC
1. 4-Hydroxyphenylacetaldehyde:NAD+ oxidoreductase, EC 1.2.1.5
   H2O + NAD + 4-Hydroxyphenylacetaldehyde <=> 2 H+ + NADH + 4-Hydroxyphenylacetate  (cytosol)
   Genes: k141_49_1966_542

catechol degradation to 2-hydroxypentadienoate II
1. 2-Hydroxymuconate semialdehyde:NAD+ 6-oxidoreductase, EC 1.2.1.85
   H2O + NAD + 2-Hydroxymuconic semialdehyde <=> 2 H+ + NADH + 2-Hydroxymuconate  (cytosol)
   Genes: k141_49_1966_542

protocatechuate degradation III (para-cleavage pathway)
1. 2-Hydroxymuconate semialdehyde:NAD+ 6-oxidoreductase, EC 1.2.1.85
   H2O + NAD + 2-Hydroxymuconic semialdehyde <=> 2 H+ + NADH + 2-Hydroxymuconate  (cytosol)
   Genes: k141_49_1966_542

4-amino-3-hydroxybenzoate degradation
1. 2-Hydroxymuconate semialdehyde:NAD+ 6-oxidoreductase, EC 1.2.1.85
   H2O + NAD + 2-Hydroxymuconic semialdehyde <=> 2 H+ + NADH + 2-Hydroxymuconate  (cytosol)
   Genes: k141_49_1966_542

2,3-dihydroxybenzoate degradation
1. 2-Hydroxymuconate semialdehyde:NAD+ 6-oxidoreductase, EC 1.2.1.85
   H2O + NAD + 2-Hydroxymuconic semialdehyde <=> 2 H+ + NADH + 2-Hydroxymuconate  (cytosol)
   Genes: k141_49_1966_542

naphthalene degradation (aerobic)
1. salicylaldehyde:NAD+ oxidoreductase, EC 1.2.1.65
   H2O + NAD + Salicylaldehyde <=> 2 H+ + NADH + SALC  (cytosol)
   Genes: k141_49_1966_542

carbaryl degradation
1. salicylaldehyde:NAD+ oxidoreductase, EC 1.2.1.65
   H2O + NAD + Salicylaldehyde <=> 2 H+ + NADH + SALC  (cytosol)
   Genes: k141_49_1966_542

L-arginine degradation VIII (arginine oxidase pathway)
1. 4-Guanidinobutanal:NAD+ 1-oxidoreductase, EC 1.2.1.54
   H2O + NAD + 4-Guanidinobutanal <=> 2 H+ + NADH + 4-Guanidinobutanoate  (cytosol)
   Genes: k141_49_1978_548

L-arginine degradation IX (arginine:pyruvate transaminase pathway)
1. 4-Guanidinobutanal:NAD+ 1-oxidoreductase, EC 1.2.1.54
   H2O + NAD + 4-Guanidinobutanal <=> 2 H+ + NADH + 4-Guanidinobutanoate  (cytosol)
   Genes: k141_49_1978_548

4-nitrotoluene degradation II
1. 2-Aminomuconate semialdehyde:NAD+ 6-oxidoreductase, EC 1.2.1.32
   H2O + NAD + 2-Aminomuconate semialdehyde <=> 3 H+ + NADH + o-Aminomuconate  (cytosol)
   Genes: k141_49_1966_542
2. 2-hydroxy-5-methyl-cis,cis-muconic semialdehyde:NAD+ 6-oxidoreductase, EC 1.2.1.32
   H2O + NAD + 2-Hydroxy-5-methyl-cis,cis-muconic semialdehyde <=> 2 H+ + NADH + 2-Hydroxy-5-methyl-cis,cis-muconate  (cytosol)
   Genes: k141_49_1966_542

4-chloronitrobenzene degradation
1. 2-Aminomuconate semialdehyde:NAD+ 6-oxidoreductase, EC 1.2.1.32
   H2O + NAD + 2-Aminomuconate semialdehyde <=> 3 H+ + NADH + o-Aminomuconate  (cytosol)
   Genes: k141_49_1966_542
2. 2-hydroxy-5-methyl-cis,cis-muconic semialdehyde:NAD+ 6-oxidoreductase, EC 1.2.1.32
   H2O + NAD + 2-Hydroxy-5-methyl-cis,cis-muconic semialdehyde <=> 2 H+ + NADH + 2-Hydroxy-5-methyl-cis,cis-muconate  (cytosol)
   Genes: k141_49_1966_542

2-amino-3-carboxymuconate semialdehyde degradation to 2-hydroxypentadienoate
1. 2-Aminomuconate semialdehyde:NAD+ 6-oxidoreductase, EC 1.2.1.32
   H2O + NAD + 2-Aminomuconate semialdehyde <=> 3 H+ + NADH + o-Aminomuconate  (cytosol)
   Genes: k141_49_1966_542
2. 2-hydroxy-5-methyl-cis,cis-muconic semialdehyde:NAD+ 6-oxidoreductase, EC 1.2.1.32
   H2O + NAD + 2-Hydroxy-5-methyl-cis,cis-muconic semialdehyde <=> 2 H+ + NADH + 2-Hydroxy-5-methyl-cis,cis-muconate  (cytosol)
   Genes: k141_49_1966_542

2-aminophenol degradation
1. 2-Aminomuconate semialdehyde:NAD+ 6-oxidoreductase, EC 1.2.1.32
   H2O + NAD + 2-Aminomuconate semialdehyde <=> 3 H+ + NADH + o-Aminomuconate  (cytosol)
   Genes: k141_49_1966_542
2. 2-hydroxy-5-methyl-cis,cis-muconic semialdehyde:NAD+ 6-oxidoreductase, EC 1.2.1.32
   H2O + NAD + 2-Hydroxy-5-methyl-cis,cis-muconic semialdehyde <=> 2 H+ + NADH + 2-Hydroxy-5-methyl-cis,cis-muconate  (cytosol)
   Genes: k141_49_1966_542

L-lysine biosynthesis I
1. 2,3,4,5-Tetrahydrodipicolinate:NAD+ oxidoreductase, EC 1.17.1.8, 1.3.1.26
   H+ + NADH + (2S,4S)-4-Hydroxy-2,3,4,5-tetrahydrodipicolinate => H2O + NAD + tetrahydrodipicolinate  (cytosol)
   Genes: k141_81_7987_9051
2. 2,3,4,5-Tetrahydrodipicolinate:NADP+ oxidoreductase, EC 1.17.1.8, 1.3.1.26
   H+ + NADPH + (2S,4S)-4-Hydroxy-2,3,4,5-tetrahydrodipicolinate => H2O + NADP + tetrahydrodipicolinate  (cytosol)
   Genes: k141_81_7987_9051

L-lysine biosynthesis II
1. 2,3,4,5-Tetrahydrodipicolinate:NAD+ oxidoreductase, EC 1.17.1.8, 1.3.1.26
   H+ + NADH + (2S,4S)-4-Hydroxy-2,3,4,5-tetrahydrodipicolinate => H2O + NAD + tetrahydrodipicolinate  (cytosol)
   Genes: k141_81_7987_9051
2. 2,3,4,5-Tetrahydrodipicolinate:NADP+ oxidoreductase, EC 1.17.1.8, 1.3.1.26
   H+ + NADPH + (2S,4S)-4-Hydroxy-2,3,4,5-tetrahydrodipicolinate => H2O + NADP + tetrahydrodipicolinate  (cytosol)
   Genes: k141_81_7987_9051

L-lysine biosynthesis III
1. 2,3,4,5-Tetrahydrodipicolinate:NAD+ oxidoreductase, EC 1.17.1.8, 1.3.1.26
   H+ + NADH + (2S,4S)-4-Hydroxy-2,3,4,5-tetrahydrodipicolinate => H2O + NAD + tetrahydrodipicolinate  (cytosol)
   Genes: k141_81_7987_9051
2. 2,3,4,5-Tetrahydrodipicolinate:NADP+ oxidoreductase, EC 1.17.1.8, 1.3.1.26
   H+ + NADPH + (2S,4S)-4-Hydroxy-2,3,4,5-tetrahydrodipicolinate => H2O + NADP + tetrahydrodipicolinate  (cytosol)
   Genes: k141_81_7987_9051

L-lysine biosynthesis VI
1. 2,3,4,5-Tetrahydrodipicolinate:NAD+ oxidoreductase, EC 1.17.1.8, 1.3.1.26
   H+ + NADH + (2S,4S)-4-Hydroxy-2,3,4,5-tetrahydrodipicolinate => H2O + NAD + tetrahydrodipicolinate  (cytosol)
   Genes: k141_81_7987_9051
2. 2,3,4,5-Tetrahydrodipicolinate:NADP+ oxidoreductase, EC 1.17.1.8, 1.3.1.26
   H+ + NADPH + (2S,4S)-4-Hydroxy-2,3,4,5-tetrahydrodipicolinate => H2O + NADP + tetrahydrodipicolinate  (cytosol)
   Genes: k141_81_7987_9051

protocatechuate degradation I (meta-cleavage pathway)
1. 5-carboxymethyl-2-hydroxymuconic-semialdehyde:NAD+ oxidoreductase, EC 1.2.1.60
   H2O + NAD + 5-Carboxymethyl-2-hydroxymuconic semialdehyde <=> 2 H+ + NADH + 5-Carboxymethyl-2-hydroxymuconate  (cytosol)
   Genes: k141_49_1966_542

L-arginine degradation II (AST pathway)
1. N-succinyl-L-glutamate 5-semialdehyde:NAD+ oxidoreductase, EC 1.2.1.71
   H2O + NAD + N-Succinyl-L-glutamate 5-semialdehyde <=> 2 H+ + NADH + N-Succinyl-L-glutamate  (cytosol)
   Genes: k141_49_1966_542

cyclohexanol degradation
1. 6-Oxohexanoate:NADP oxidoreductase, EC 1.2.1.63
   H2O + NADP + 6-Oxohexanoate <=> 2 H+ + NADPH + Adipate  (cytosol)
   Genes: k141_49_1966_542

nylon-6 oligomer degradation
1. 6-Oxohexanoate:NADP oxidoreductase, EC 1.2.1.63
   H2O + NADP + 6-Oxohexanoate <=> 2 H+ + NADPH + Adipate  (cytosol)
   Genes: k141_49_1966_542

4-toluenesulfonate degradation I
1. 4-(hydroxymethyl)benzenesulfonate:NAD+ oxidoreductase, EC 1.1.1.257
   NAD + 4-Sulfobenzyl alcohol <=> H+ + NADH + 4-Sulfobenzaldehyde  (cytosol)
   Genes: k141_49_1966_542
2. 4-formylbenzenesulfonate:NAD+ oxidoreductase, EC 1.2.1.62
   H2O + NAD + 4-Sulfobenzaldehyde <=> 2 H+ + NADH + 4-Sulfobenzoate  (cytosol)
   Genes: k141_49_1966_542

4-coumarate degradation (anaerobic)
1. vanillin:NAD oxidoreductase, EC 1.2.1.67
   H2O + NAD + Vanillin => 2 H+ + NADH + Vanillate  (cytosol)
   Genes: k141_49_1966_542
2. Vanillin: NAD oxidoreductase (34dhbald), EC 1.2.1.67
   H2O + NAD + Protocatechualdehyde <=> H+ + NADH + Protocatechuate  (cytosol)
   Genes: k141_49_1966_542

vanillin and vanillate degradation I
1. vanillin:NAD oxidoreductase, EC 1.2.1.67
   H2O + NAD + Vanillin => 2 H+ + NADH + Vanillate  (cytosol)
   Genes: k141_49_1966_542
2. Vanillin: NAD oxidoreductase (34dhbald), EC 1.2.1.67
   H2O + NAD + Protocatechualdehyde <=> H+ + NADH + Protocatechuate  (cytosol)
   Genes: k141_49_1966_542

vanillin and vanillate degradation II
1. vanillin:NAD oxidoreductase, EC 1.2.1.67
   H2O + NAD + Vanillin => 2 H+ + NADH + Vanillate  (cytosol)
   Genes: k141_49_1966_542
2. Vanillin: NAD oxidoreductase (34dhbald), EC 1.2.1.67
   H2O + NAD + Protocatechualdehyde <=> H+ + NADH + Protocatechuate  (cytosol)
   Genes: k141_49_1966_542

4-coumarate degradation (aerobic)
1. vanillin:NAD oxidoreductase, EC 1.2.1.67
   H2O + NAD + Vanillin => 2 H+ + NADH + Vanillate  (cytosol)
   Genes: k141_49_1966_542
2. Vanillin: NAD oxidoreductase (34dhbald), EC 1.2.1.67
   H2O + NAD + Protocatechualdehyde <=> H+ + NADH + Protocatechuate  (cytosol)
   Genes: k141_49_1966_542

trans-caffeate degradation (aerobic)
1. vanillin:NAD oxidoreductase, EC 1.2.1.67
   H2O + NAD + Vanillin => 2 H+ + NADH + Vanillate  (cytosol)
   Genes: k141_49_1966_542
2. Vanillin: NAD oxidoreductase (34dhbald), EC 1.2.1.67
   H2O + NAD + Protocatechualdehyde <=> H+ + NADH + Protocatechuate  (cytosol)
   Genes: k141_49_1966_542

sulfoacetaldehyde degradation II
1. sulfoacetaldehyde:NAD+ oxidoreductase, EC 1.2.1.73
   H2O + NAD + Sulfoacetaldehyde <=> 2 H+ + NADH + Sulfoacetate  (cytosol)
   Genes: k141_49_1966_542

mycobactin biosynthesis
1. Malonyl-CoA:[acyl-carrier-protein] S-malonyltransferase, EC 2.3.1.85, 2.3.1.86
   Malonyl-CoA + ACP => CoA + Malonyl-acyl-carrierprotein-  (cytosol)
   Genes: k141_49_1975_599

mupirocin biosynthesis
1. Malonyl-CoA:[acyl-carrier-protein] S-malonyltransferase, EC 2.3.1.85, 2.3.1.86
   Malonyl-CoA + ACP => CoA + Malonyl-acyl-carrierprotein-  (cytosol)
   Genes: k141_49_1975_599

bryostatin biosynthesis
1. Malonyl-CoA:[acyl-carrier-protein] S-malonyltransferase, EC 2.3.1.85, 2.3.1.86
   Malonyl-CoA + ACP => CoA + Malonyl-acyl-carrierprotein-  (cytosol)
   Genes: k141_49_1975_599

pederin biosynthesis
1. Malonyl-CoA:[acyl-carrier-protein] S-malonyltransferase, EC 2.3.1.85, 2.3.1.86
   Malonyl-CoA + ACP => CoA + Malonyl-acyl-carrierprotein-  (cytosol)
   Genes: k141_49_1975_599

PWY-8438
1. Malonyl-CoA:[acyl-carrier-protein] S-malonyltransferase, EC 2.3.1.85, 2.3.1.86
   Malonyl-CoA + ACP => CoA + Malonyl-acyl-carrierprotein-  (cytosol)
   Genes: k141_49_1975_599

pyruvate fermentation to butanoate
1. pyruvate ferredoxin oxidoreductase, EC 1.2.7.1
   H+ + Acetyl-CoA + CO2 + 2 Reducedferredoxin <=> Pyruvate + CoA + 2 Oxidizedferredoxin  (cytosol)
   Genes: k141_166_5185_7770

reductive TCA cycle I
1. pyruvate ferredoxin oxidoreductase, EC 1.2.7.1
   H+ + Acetyl-CoA + CO2 + 2 Reducedferredoxin <=> Pyruvate + CoA + 2 Oxidizedferredoxin  (cytosol)
   Genes: k141_166_5185_7770

incomplete reductive TCA cycle
1. pyruvate ferredoxin oxidoreductase, EC 1.2.7.1
   H+ + Acetyl-CoA + CO2 + 2 Reducedferredoxin <=> Pyruvate + CoA + 2 Oxidizedferredoxin  (cytosol)
   Genes: k141_166_5185_7770

reductive TCA cycle II
1. pyruvate ferredoxin oxidoreductase, EC 1.2.7.1
   H+ + Acetyl-CoA + CO2 + 2 Reducedferredoxin <=> Pyruvate + CoA + 2 Oxidizedferredoxin  (cytosol)
   Genes: k141_166_5185_7770

pyruvate fermentation to acetone
1. pyruvate ferredoxin oxidoreductase, EC 1.2.7.1
   H+ + Acetyl-CoA + CO2 + 2 Reducedferredoxin <=> Pyruvate + CoA + 2 Oxidizedferredoxin  (cytosol)
   Genes: k141_166_5185_7770

pyruvate fermentation to hexanol (engineered)
1. pyruvate ferredoxin oxidoreductase, EC 1.2.7.1
   H+ + Acetyl-CoA + CO2 + 2 Reducedferredoxin <=> Pyruvate + CoA + 2 Oxidizedferredoxin  (cytosol)
   Genes: k141_166_5185_7770

isopropanol biosynthesis (engineered)
1. pyruvate ferredoxin oxidoreductase, EC 1.2.7.1
   H+ + Acetyl-CoA + CO2 + 2 Reducedferredoxin <=> Pyruvate + CoA + 2 Oxidizedferredoxin  (cytosol)
   Genes: k141_166_5185_7770

PWY-8189
1. pyruvate ferredoxin oxidoreductase, EC 1.2.7.1
   H+ + Acetyl-CoA + CO2 + 2 Reducedferredoxin <=> Pyruvate + CoA + 2 Oxidizedferredoxin  (cytosol)
   Genes: k141_166_5185_7770

PWY-8275
1. pyruvate ferredoxin oxidoreductase, EC 1.2.7.1
   H+ + Acetyl-CoA + CO2 + 2 Reducedferredoxin <=> Pyruvate + CoA + 2 Oxidizedferredoxin  (cytosol)
   Genes: k141_166_5185_7770

PYR-ACCOA-FROX
1. pyruvate ferredoxin oxidoreductase, EC 1.2.7.1
   H+ + Acetyl-CoA + CO2 + 2 Reducedferredoxin <=> Pyruvate + CoA + 2 Oxidizedferredoxin  (cytosol)
   Genes: k141_166_5185_7770

L-selenocysteine biosynthesis I (bacteria)
1. L-Serine:tRNA(Ser) ligase (AMP-forming), EC 6.1.1.11
   ATP + L-Serine + tRNA(Ser) <=> 2 H+ + AMP + PPi + L-Seryl-tRNA(Ser)  (cytosol)
   Genes: k141_93_3936_5189

queuosine biosynthesis
1. tRNA-guanine:queuine tRNA-ribosyltransferase, EC 2.4.2.29
   Base Q + tRNA guanine <=> H+ + Guanine + tRNA queuine  (cytosol)
   Genes: k141_153_3814_4902

queuosine biosynthesis III (queuosine salvage)
1. tRNA-guanine:queuine tRNA-ribosyltransferase, EC 2.4.2.29
   Base Q + tRNA guanine <=> H+ + Guanine + tRNA queuine  (cytosol)
   Genes: k141_153_3814_4902

tetrapyrrole biosynthesis I (from glutamate)
1. L-Glutamate:tRNA(Glu) ligase (AMP-forming), EC 6.1.1.24
   ATP + L-Glutamate + tRNA-Glu => H+ + AMP + PPi + L-Glutamyl-tRNA-Glu  (cytosol)
   Genes: k141_51_1379_2986

glutaminyl-tRNAgln biosynthesis via transamidation
1. L-Glutamate:tRNA(Glu) ligase (AMP-forming), EC 6.1.1.24
   ATP + L-Glutamate + tRNA-Glu => H+ + AMP + PPi + L-Glutamyl-tRNA-Glu  (cytosol)
   Genes: k141_51_1379_2986

bile acid 7alpha-dehydroxylation
1. BAI3OXO-OXRED-RXN, EC 1.3.1.115
   NAD + 3-dehydrocholoyl-CoA => H+ + NADH + 3-dehydro-delta4-choloyl-CoA  (cytosol)
   Genes: k141_66_3738_1759
2. 3-oxocholoyl-CoA 4-desaturase, EC 1.3.1.115
   NAD + 3-dehydrochenodeoxycholoyl-CoA <=> H+ + NADH + 7alpha-hydroxy-3-oxochol-4-en-24-oyl-CoA  (cytosol)
   Genes: k141_66_3738_1759

L-alanine biosynthesis III
1. RXN-9787, EC 2.8.1.7
   L-Cysteine + a [ThiI sulfur-carrier protein]-L-cysteine => L-Alanine + a ThiI persulfide  (cytosol)
   Genes: k141_141_5085_3931 or k141_67_2509_1445
2. RXN-9788, EC 2.8.1.7
   2 Reducedferredoxin + a ThiI persulfide + Adenylated-ThiS-Proteins => AMP + 2 Oxidizedferredoxin + a [ThiI sulfur-carrier protein]-L-cysteine + C-terminal Gly-NH-CH(2)-C(O)SH residue  (cytosol)
   Genes: k141_141_5085_3931 or k141_67_2509_1445

molybdopterin biosynthesis
1. RXN-9787, EC 2.8.1.7
   L-Cysteine + a [ThiI sulfur-carrier protein]-L-cysteine => L-Alanine + a ThiI persulfide  (cytosol)
   Genes: k141_141_5085_3931 or k141_67_2509_1445
2. RXN-9788, EC 2.8.1.7
   2 Reducedferredoxin + a ThiI persulfide + Adenylated-ThiS-Proteins => AMP + 2 Oxidizedferredoxin + a [ThiI sulfur-carrier protein]-L-cysteine + C-terminal Gly-NH-CH(2)-C(O)SH residue  (cytosol)
   Genes: k141_141_5085_3931 or k141_67_2509_1445

thiazole component of thiamine diphosphate biosynthesis II
1. RXN-9787, EC 2.8.1.7
   L-Cysteine + a [ThiI sulfur-carrier protein]-L-cysteine => L-Alanine + a ThiI persulfide  (cytosol)
   Genes: k141_141_5085_3931 or k141_67_2509_1445
2. RXN-9788, EC 2.8.1.7
   2 Reducedferredoxin + a ThiI persulfide + Adenylated-ThiS-Proteins => AMP + 2 Oxidizedferredoxin + a [ThiI sulfur-carrier protein]-L-cysteine + C-terminal Gly-NH-CH(2)-C(O)SH residue  (cytosol)
   Genes: k141_141_5085_3931 or k141_67_2509_1445

thiazole component of thiamine diphosphate biosynthesis I
1. RXN-9787, EC 2.8.1.7
   L-Cysteine + a [ThiI sulfur-carrier protein]-L-cysteine => L-Alanine + a ThiI persulfide  (cytosol)
   Genes: k141_141_5085_3931 or k141_67_2509_1445
2. RXN-9788, EC 2.8.1.7
   2 Reducedferredoxin + a ThiI persulfide + Adenylated-ThiS-Proteins => AMP + 2 Oxidizedferredoxin + a [ThiI sulfur-carrier protein]-L-cysteine + C-terminal Gly-NH-CH(2)-C(O)SH residue  (cytosol)
   Genes: k141_141_5085_3931 or k141_67_2509_1445

[2Fe-2S] iron-sulfur cluster biosynthesis
1. RXN-9787, EC 2.8.1.7
   L-Cysteine + a [ThiI sulfur-carrier protein]-L-cysteine => L-Alanine + a ThiI persulfide  (cytosol)
   Genes: k141_141_5085_3931 or k141_67_2509_1445
2. RXN-9788, EC 2.8.1.7
   2 Reducedferredoxin + a ThiI persulfide + Adenylated-ThiS-Proteins => AMP + 2 Oxidizedferredoxin + a [ThiI sulfur-carrier protein]-L-cysteine + C-terminal Gly-NH-CH(2)-C(O)SH residue  (cytosol)
   Genes: k141_141_5085_3931 or k141_67_2509_1445

tRNA-uridine 2-thiolation and selenation (bacteria)
1. RXN-9787, EC 2.8.1.7
   L-Cysteine + a [ThiI sulfur-carrier protein]-L-cysteine => L-Alanine + a ThiI persulfide  (cytosol)
   Genes: k141_141_5085_3931 or k141_67_2509_1445
2. RXN-9788, EC 2.8.1.7
   2 Reducedferredoxin + a ThiI persulfide + Adenylated-ThiS-Proteins => AMP + 2 Oxidizedferredoxin + a [ThiI sulfur-carrier protein]-L-cysteine + C-terminal Gly-NH-CH(2)-C(O)SH residue  (cytosol)
   Genes: k141_141_5085_3931 or k141_67_2509_1445

bis(guanylyl molybdopterin) cofactor sulfurylation
1. RXN-9787, EC 2.8.1.7
   L-Cysteine + a [ThiI sulfur-carrier protein]-L-cysteine => L-Alanine + a ThiI persulfide  (cytosol)
   Genes: k141_141_5085_3931 or k141_67_2509_1445
2. RXN-9788, EC 2.8.1.7
   2 Reducedferredoxin + a ThiI persulfide + Adenylated-ThiS-Proteins => AMP + 2 Oxidizedferredoxin + a [ThiI sulfur-carrier protein]-L-cysteine + C-terminal Gly-NH-CH(2)-C(O)SH residue  (cytosol)
   Genes: k141_141_5085_3931 or k141_67_2509_1445

cytidylyl molybdenum cofactor sulfurylation
1. RXN-9787, EC 2.8.1.7
   L-Cysteine + a [ThiI sulfur-carrier protein]-L-cysteine => L-Alanine + a ThiI persulfide  (cytosol)
   Genes: k141_141_5085_3931 or k141_67_2509_1445
2. RXN-9788, EC 2.8.1.7
   2 Reducedferredoxin + a ThiI persulfide + Adenylated-ThiS-Proteins => AMP + 2 Oxidizedferredoxin + a [ThiI sulfur-carrier protein]-L-cysteine + C-terminal Gly-NH-CH(2)-C(O)SH residue  (cytosol)
   Genes: k141_141_5085_3931 or k141_67_2509_1445

THIAZOLE-SYN-GS1
1. RXN-9787, EC 2.8.1.7
   L-Cysteine + a [ThiI sulfur-carrier protein]-L-cysteine => L-Alanine + a ThiI persulfide  (cytosol)
   Genes: k141_141_5085_3931 or k141_67_2509_1445
2. RXN-9788, EC 2.8.1.7
   2 Reducedferredoxin + a ThiI persulfide + Adenylated-ThiS-Proteins => AMP + 2 Oxidizedferredoxin + a [ThiI sulfur-carrier protein]-L-cysteine + C-terminal Gly-NH-CH(2)-C(O)SH residue  (cytosol)
   Genes: k141_141_5085_3931 or k141_67_2509_1445

bile acid 7beta-dehydroxylation
1. 3-dehydro-bile acid Δ4,6-reductase, EC 1.3.1.116
   H+ + NADH + 12alpha-Hydroxy-3-oxochola-4,6-dienoate => NAD + 12-alpha-hydroxy-3 oxochol-4-enoate  (cytosol)
   Genes: k141_66_3750_1708
2. 3-dehydro-bile acid Δ4,6-reductase, EC 1.3.1.116
   H+ + NADH + 3-oxochol-4,6-dienoate-c0 => NAD + 3-oxochol-4-en-24-oate-c0  (cytosol)
   Genes: k141_66_3750_1708